TRPSYN-PWY2 in an organism or community that the file does not name
Subsystem of L_lactis_NZ9000 (DriesClose/Validation-PaRMMoSaHN), a genome-scale metabolic model of an organism or community that the file does not name. It holds 8 reactions and 8 genes.

1. chorismate pyruvate-lyase (amino-accepting; anthranilate-forming) (rxn00726_c0), EC 4.1.3.27
   NH3 + Chorismate → H2O + H+ + Pyruvate + Anthranilate  (cytosol)
   Genes: KDHFCO_05410 and (KDHFCO_05415 or KDHFCO_06030)

2. N-(5-Phospho-D-ribosyl)anthranilate:pyrophosphate phosphoribosyl-transferase (rxn00791_c0), EC 2.4.2.18
   PRPP + Anthranilate → PPi + H+ + N-5-phosphoribosyl-anthranilate  (cytosol)
   Genes: KDHFCO_05420

3. N-(5-Phospho-beta-D-ribosyl)anthranilate ketol-isomerase (rxn02508_c0), EC 5.3.1.24
   N-5-phosphoribosyl-anthranilate ⇌ 1-(2-carboxyphenylamino)-1-deoxyribulose 5-phosphate  (cytosol)
   Genes: KDHFCO_06760

4. 1-(2-Carboxyphenylamino)-1-deoxy-D-ribulose-5-phosphate carboxy-lyase(cyclizing) (rxn02507_c0), EC 4.1.1.48
   H+ + 1-(2-carboxyphenylamino)-1-deoxyribulose 5-phosphate → H2O + CO2 + Indoleglycerol phosphate  (cytosol)
   Genes: KDHFCO_05445

5. (1S,2R)-1-C-(indol-3-yl)glycerol 3-phosphate D-glyceraldehyde-3-phosphate-lyase (rxn01682_c0), EC 4.2.1.20
   Indoleglycerol phosphate ⇌ indol + Glyceraldehyde3-phosphate  (cytosol)
   Genes: KDHFCO_05460 and KDHFCO_05465

6. L-serine hydro-lyase (adding indole; L-tryptophan-forming) (rxn00474_c0), EC 4.2.1.20
   L-Serine + indol → H2O + L-Tryptophan  (cytosol)
   Genes: KDHFCO_05460 and KDHFCO_05465

7. L-serine hydro-lyase [adding 1-C-(indol-3-yl)glycerol 3-phosphate; L-tryptophan and glyceraldehyde-3-phosphate-forming] (rxn01964_c0), EC 4.2.1.20
   L-Serine + Indoleglycerol phosphate → H2O + L-Tryptophan + Glyceraldehyde3-phosphate  (cytosol)
   Genes: KDHFCO_05460 and KDHFCO_05465

8. Chorismate pyruvate-lyase (amino-accepting) (rxn00727_c0), EC 4.1.3.27
   L-Glutamine + Chorismate → H+ + Pyruvate + L-Glutamate + Anthranilate  (cytosol)
   Genes: KDHFCO_05410 and (KDHFCO_05415 or KDHFCO_06030)